Geraniol degradation in Edwardsiella tarda (strain EIB202)
Subsystem of Path2Models BMID000000140397, a genome-scale metabolic model of Edwardsiella tarda (strain EIB202). It holds 1 reaction and 1 gene.
The model assigns no subsystems; reactions are grouped by the KEGG pathway of their KEGG reaction, so a group may be only a fragment of its pathway. Arrows are two-way because the pipeline did not curate directions.

1. 3-hydroxy-3-(4-methylpent-3-en-1-yl)glutaryl-CoA acetate-lyase (7-methyl-3-oxooct-6-enoyl-CoA-forming), EC 4.1.3.26, 4.1.3.4
   4 H(+) + acetate + 7-methyl-3-oxooct-6-enoyl-CoA OK <=> 4 H(+) + 3-hydroxy-3-(4-methylpent-3-en-1-yl)glutaryl-CoA(5-)  (intracellular)
   Genes: ETAE_2032